mannitol degradation II in Streptomyces coelicolor A3(2)
Subsystem of scoGEM, a genome-scale metabolic model of Streptomyces coelicolor A3(2). It holds 1 reaction.
The model file names no subsystems; reactions are grouped by the subsystem or pathway that their identifiers have in BiGG, VMH, KEGG or MetaCyc, so a group may be only a fragment of its pathway.

- aldehydo-D-mannose <-> D-Mannose in the cytoplasm. Mannose isomerase (spontaneous), no gene assigned. MetaNetX MNXR140423.